One subsystem of ecModel_batch (SysBioChalmers/EnzymeConstrained_humanModels), a genome-scale metabolic model of Homo sapiens: 42 reactions and 17 genes.

reaction | equation | compartment | EC | gene rule | PMID
(No1) | AMP [cytosol] + phytanoyl-CoA [cytosol] + PPi [cytosol] + 0.00023148 prot_O14975 [extracellular] => ATP [cytosol] + CoA [cytosol] + phytanic acid [cytosol] | several | - | SLC27A2 | -
(reversible) (No1) | ATP [cytosol] + CoA [cytosol] + phytanic acid [cytosol] + 0.0095785 prot_O14975 [extracellular] => AMP [cytosol] + phytanoyl-CoA [cytosol] + PPi [cytosol] | several | - | SLC27A2 | -
(No1) | AMP [peroxisome] + phytanoyl-CoA [peroxisome] + PPi [peroxisome] + 0.00023148 prot_O14975 [extracellular] => ATP [peroxisome] + CoA [peroxisome] + phytanic acid [peroxisome] | several | - | SLC27A2 | -
(reversible) (No1) | ATP [peroxisome] + CoA [peroxisome] + phytanic acid [peroxisome] + 0.0095785 prot_O14975 [extracellular] => AMP [peroxisome] + phytanoyl-CoA [peroxisome] + PPi [peroxisome] | several | - | SLC27A2 | -
(No1) | AKG [peroxisome] + O2 [peroxisome] + phytanoyl-CoA [peroxisome] + 9.8666 prot_O14832 [extracellular] => 2-hydroxyphytanoyl-CoA [peroxisome] + CO2 [peroxisome] + succinate [peroxisome] | several | - | PHYH | -
(No1) | 2-hydroxyphytanoyl-CoA [peroxisome] + 2.0576e-06 prot_Q9UJ83 [extracellular] => 2(S)-pristanal [peroxisome] + formyl-CoA [peroxisome] | several | - | HACL1 | -
(No1) | 2(S)-pristanal [peroxisome] + H2O [peroxisome] + NAD+ [peroxisome] + 9.8666 prot_O14832 [extracellular] => (2R,6S,10S)-pristanate [peroxisome] + 2 H+ [peroxisome] + NADH [peroxisome] | several | - | PHYH | -
(arm) | (2R,6S,10S)-pristanate + ATP + CoA => pmet_HMR_3489 | peroxisome | - | ACSL4 or ACSL3 or SLC27A2 or ACSL1 or ACSL5 | -
(No1) | 0.0095785 prot_O60488 [extracellular] + pmet_HMR_3489 [peroxisome] => (2S)-pristanoyl-CoA [peroxisome] + AMP [peroxisome] + PPi [peroxisome] | several | - | ACSL4 | -
(arm) | (2S)-pristanoyl-CoA + O2 => pmet_HMR_3498 | peroxisome | - | ACOX3 or ACOX1 | -
(No1) | 12.8601 prot_O15254 [extracellular] + pmet_HMR_3498 [peroxisome] => H2O2 [peroxisome] + trans-2,3-dehydropristanoyl-CoA [peroxisome] | several | - | ACOX3 | -
(No1) | H2O [peroxisome] + trans-2,3-dehydropristanoyl-CoA [peroxisome] + 1.5288e-07 prot_P40939 [extracellular] + 1.5288e-07 prot_Q08426 [extracellular] + 1.5288e-07 prot_P42126 [extracellular] + 1.5288e-07 prot_O75521 [extracellular] => 3-hydroxypristanoyl-CoA [peroxisome] | several | - | HADHA and EHHADH and ECI1 and ECI2 | -
(No1) | 3-hydroxypristanoyl-CoA [peroxisome] + NAD+ [peroxisome] + 1.5288e-07 prot_Q08426 [extracellular] + 1.5288e-07 prot_P09110 [extracellular] + 1.5288e-07 prot_P51659 [extracellular] => 3-ketopristanoyl-CoA [peroxisome] + H+ [peroxisome] + NADH [peroxisome] | several | - | ACAA1 and EHHADH and HSD17B4 | -
(No1) | 3-ketopristanoyl-CoA [peroxisome] + CoA [peroxisome] + 1.8769e-05 prot_P09110 [extracellular] + 1.8769e-05 prot_Q9ULV0 [extracellular] => 4,8,12-trimethyltridecanoyl-CoA [peroxisome] + propanoyl-CoA [peroxisome] | several | - | ACAA1 and MYO5B | -
(arm) | 4,8,12-trimethyltridecanoyl-CoA + O2 => pmet_HMR_3506 | peroxisome | - | ACOX3 or ACOX1 | -
(No1) | 12.8601 prot_O15254 [extracellular] + pmet_HMR_3506 [peroxisome] => (4R,8R,12R)-trimethyl-(2E)-tridecenoyl-CoA [peroxisome] + H2O2 [peroxisome] | several | - | ACOX3 | -
(No1) | (4R,8R,12R)-trimethyl-(2E)-tridecenoyl-CoA [peroxisome] + H2O [peroxisome] + 1.5288e-07 prot_P40939 [extracellular] + 1.5288e-07 prot_Q08426 [extracellular] + 1.5288e-07 prot_P42126 [extracellular] + 1.5288e-07 prot_O75521 [extracellular] => 3(R)-hydroxy-(4R,8R,12R)-trimethyl-tridecanoyl-CoA [peroxisome] | several | - | HADHA and EHHADH and ECI1 and ECI2 | -
(No1) | 3(R)-hydroxy-(4R,8R,12R)-trimethyl-tridecanoyl-CoA [peroxisome] + NAD+ [peroxisome] + 1.5288e-07 prot_Q08426 [extracellular] + 1.5288e-07 prot_P09110 [extracellular] + 1.5288e-07 prot_P51659 [extracellular] => 3-oxo-(4R,8R,12R)-trimethyl-tridecanoyl-CoA [peroxisome] + H+ [peroxisome] + NADH [peroxisome] | several | - | ACAA1 and EHHADH and HSD17B4 | -
(No1) | 3-oxo-(4R,8R,12R)-trimethyl-tridecanoyl-CoA [peroxisome] + CoA [peroxisome] + 1.8769e-05 prot_P09110 [extracellular] + 1.8769e-05 prot_Q9ULV0 [extracellular] => (2R,6R,10R)-trimethyl-hendecanoyl-CoA [peroxisome] + acetyl-CoA [peroxisome] | several | - | ACAA1 and MYO5B | -
(No1) | (2R,6R,10R)-trimethyl-hendecanoyl-CoA [peroxisome] + 4.5612e-06 prot_Q9UHK6 [extracellular] => (2S,6R,10R)-trimethyl-hendecanoyl-CoA [peroxisome] | several | - | AMACR | -
(arm) | (2S,6R,10R)-trimethyl-hendecanoyl-CoA + O2 => pmet_HMR_3512 | peroxisome | - | ACOX3 or ACOX1 | -
(No1) | 12.8601 prot_O15254 [extracellular] + pmet_HMR_3512 [peroxisome] => (2S,6R,10R)-trimethyl-(2E)-hendecenoyl-CoA [peroxisome] + H2O2 [peroxisome] | several | - | ACOX3 | -
(No1) | (2S,6R,10R)-trimethyl-(2E)-hendecenoyl-CoA [peroxisome] + H2O [peroxisome] + 1.5288e-07 prot_P40939 [extracellular] + 1.5288e-07 prot_Q08426 [extracellular] + 1.5288e-07 prot_P42126 [extracellular] + 1.5288e-07 prot_O75521 [extracellular] => 3(R)-hydroxy-(2S,6R,10)-trimethyl-hendecanoyl-CoA [peroxisome] | several | - | HADHA and EHHADH and ECI1 and ECI2 | -
(No1) | 3(R)-hydroxy-(2S,6R,10)-trimethyl-hendecanoyl-CoA [peroxisome] + NAD+ [peroxisome] + 1.5288e-07 prot_Q08426 [extracellular] + 1.5288e-07 prot_P09110 [extracellular] + 1.5288e-07 prot_P51659 [extracellular] => 3-oxo-(2S,6R,10R)-trimethyl-hendecanoyl-CoA [peroxisome] + H+ [peroxisome] + NADH [peroxisome] | several | - | ACAA1 and EHHADH and HSD17B4 | -
(No1) | 3-oxo-(2S,6R,10R)-trimethyl-hendecanoyl-CoA [peroxisome] + CoA [peroxisome] + 1.8769e-05 prot_P09110 [extracellular] + 1.8769e-05 prot_Q9ULV0 [extracellular] => 4(R),8-dimethyl-nonanoyl-CoA [peroxisome] + propanoyl-CoA [peroxisome] | several | - | ACAA1 and MYO5B | -
(No2) | 12.8601 prot_Q15067 [extracellular] + pmet_HMR_3512 [peroxisome] => (2S,6R,10R)-trimethyl-(2E)-hendecenoyl-CoA [peroxisome] + H2O2 [peroxisome] | several | - | ACOX1 | -
(No2) | 12.8601 prot_Q15067 [extracellular] + pmet_HMR_3506 [peroxisome] => (4R,8R,12R)-trimethyl-(2E)-tridecenoyl-CoA [peroxisome] + H2O2 [peroxisome] | several | - | ACOX1 | -
(No2) | 12.8601 prot_Q15067 [extracellular] + pmet_HMR_3498 [peroxisome] => H2O2 [peroxisome] + trans-2,3-dehydropristanoyl-CoA [peroxisome] | several | - | ACOX1 | -
(reversible) (arm) | (2S)-pristanoyl-CoA + AMP + PPi => pmet_HMR_3489_REV | peroxisome | - | ACSL4 or ACSL3 or SLC27A2 or ACSL1 or ACSL5 | -
(reversible) (No1) | 0.00023148 prot_O60488 [extracellular] + pmet_HMR_3489_REV [peroxisome] => (2R,6S,10S)-pristanate [peroxisome] + ATP [peroxisome] + CoA [peroxisome] | several | - | ACSL4 | -
(reversible) (No2) | 0.00023148 prot_O95573 [extracellular] + pmet_HMR_3489_REV [peroxisome] => (2R,6S,10S)-pristanate [peroxisome] + ATP [peroxisome] + CoA [peroxisome] | several | - | ACSL3 | -
(reversible) (No3) | 0.00023148 prot_O14975 [extracellular] + pmet_HMR_3489_REV [peroxisome] => (2R,6S,10S)-pristanate [peroxisome] + ATP [peroxisome] + CoA [peroxisome] | several | - | SLC27A2 | -
(reversible) (No4) | 0.00023148 prot_P33121 [extracellular] + pmet_HMR_3489_REV [peroxisome] => (2R,6S,10S)-pristanate [peroxisome] + ATP [peroxisome] + CoA [peroxisome] | several | - | ACSL1 | -
(reversible) (No5) | 0.00023148 prot_Q9ULC5 [extracellular] + pmet_HMR_3489_REV [peroxisome] => (2R,6S,10S)-pristanate [peroxisome] + ATP [peroxisome] + CoA [peroxisome] | several | - | ACSL5 | -
(reversible) (No1) | (2S)-pristanoyl-CoA [peroxisome] + 4.5612e-06 prot_Q9UHK6 [extracellular] => (2R)-pristanoyl-CoA [peroxisome] | several | - | AMACR | -
(No1) | (2R)-pristanoyl-CoA [peroxisome] + 4.5612e-06 prot_Q9UHK6 [extracellular] => (2S)-pristanoyl-CoA [peroxisome] | several | - | AMACR | -
(No1) | (2R)-pristanoyl-CoA [peroxisome] + AMP [peroxisome] + PPi [peroxisome] + 0.00023148 prot_O14975 [extracellular] => ATP [peroxisome] + CoA [peroxisome] + pristanic acid [peroxisome] | several | - | SLC27A2 | -
(reversible) (No1) | ATP [peroxisome] + CoA [peroxisome] + pristanic acid [peroxisome] + 0.0095785 prot_O14975 [extracellular] => (2R)-pristanoyl-CoA [peroxisome] + AMP [peroxisome] + PPi [peroxisome] | several | - | SLC27A2 | -
(No2) | 0.0095785 prot_O95573 [extracellular] + pmet_HMR_3489 [peroxisome] => (2S)-pristanoyl-CoA [peroxisome] + AMP [peroxisome] + PPi [peroxisome] | several | - | ACSL3 | -
(No3) | 0.0095785 prot_O14975 [extracellular] + pmet_HMR_3489 [peroxisome] => (2S)-pristanoyl-CoA [peroxisome] + AMP [peroxisome] + PPi [peroxisome] | several | - | SLC27A2 | -
(No4) | 0.0095785 prot_P33121 [extracellular] + pmet_HMR_3489 [peroxisome] => (2S)-pristanoyl-CoA [peroxisome] + AMP [peroxisome] + PPi [peroxisome] | several | - | ACSL1 | -
(No5) | 0.0095785 prot_Q9ULC5 [extracellular] + pmet_HMR_3489 [peroxisome] => (2S)-pristanoyl-CoA [peroxisome] + AMP [peroxisome] + PPi [peroxisome] | several | - | ACSL5 | -

Subsystem: Beta oxidation of phytanic acid (peroxisomal)